Phosphatidylinositol signaling system in Saccharomyces cerevisiae S288C
Subsystem of Model Exported from COBRA Toolbox (hongzhonglu/yeast_GEM_multi_omics_analysis), a genome-scale metabolic model of Saccharomyces cerevisiae S288C. It holds 4 reactions and 1 gene.

- 4-diphospho-1D-myo-inositol pentakisphosphate + ATP + H+ -> 4,5-bis(diphospho)-1D-myo-inositol tetrakisphosphate + ADP in the cytoplasm. 4PP-IP5 pyrophosphorylation to 4,5-PP2-IP4, encoded by KCS1. model.S(601,57) curated (PR #222) | model.S(610,57) curated (PR #222)
- ATP + myo-inositol hexakisphosphate -> 5-diphospho-1D-myo-inositol pentakisphosphate + ADP in the cytoplasm. 5-diphosphoinositol-1,2,3,4,6-pentakisphosphate synthase, encoded by KCS1. model.S(601,66) curated (PR #222)
- 6-diphospho-1D-myo-inositol pentakisphosphate + ATP + H+ -> 5,6-bis(diphospho)-1D-myo-inositol tetrakisphosphate + ADP in the cytoplasm. 6PP-IP5 pyrophosphorylation to 5,6-PP2-IP4, encoded by KCS1. alternative MetaNetX ID MNXR112453 (PR #220) | alternative KEGG ID R08964 (PR #220) | model.S(601,76) curated (PR #222) | model.S(610,76) curated (PR #222)
- ATP + 2 H+ + myo-inositol 1,3,4,5,6-pentakisphosphate + 2 phosphate -> 5,6-bis(diphospho)-1D-myo-inositol tetrakisphosphate + ADP + 2 H2O in the cytoplasm. diphosphoinositol-1,3,4,6-tetrakisphosphate synthase, encoded by KCS1. model.S(601,315) curated (PR #222)